Shewanella_woodyi_ATCC_51908_SEED_model (yw595/SEED): Phenylalanine and Tyrosine Branches from Chorismate
Organism: Shewanella woodyi ATCC 51908
5 reactions and 4 genes.

1. L-Tyrosine:2-oxoglutarate aminotransferase, EC 2.6.1.1, 2.6.1.9
   2-Oxoglutarate + L-Tyrosine ⇌ L-Glutamate + p-hydroxyphenylpyruvate  (cytosol)
   Genes: (peg.2070) or (peg.2384) or (peg.4692)

2. L-Phenylalanine:2-oxoglutarate aminotransferase, EC 2.6.1.1, 2.6.1.9
   2-Oxoglutarate + L-Phenylalanine ⇌ L-Glutamate + Phenylpyruvate  (cytosol)
   Genes: (peg.2070) or (peg.2384) or (peg.4692)

3. L-Aspartate:2-oxoglutarate aminotransferase, EC 2.6.1.57
   Oxaloacetate + Pretyrosine ⇌ L-Aspartate + Prephenate  (cytosol)
   Genes: peg.2384

4. Prephenate:NADP+ oxidoreductase(decarboxylating), EC 1.3.1.13
   NADP + Prephenate → NADPH + CO2 + p-hydroxyphenylpyruvate  (cytosol)
   Genes: peg.1248

5. Prephenate:NAD+ oxidoreductase(decarboxylating), EC 1.3.1.43
   NAD + Prephenate → NADH + CO2 + p-hydroxyphenylpyruvate  (cytosol)
   Genes: peg.1248

Genes: peg.1248, peg.2070, peg.2384, peg.4692